# Cardiolipin Biosynthesis CL(18:2(9Z,12Z)/22:5(7Z,10Z,13Z,16Z,19Z)/20:2(11Z,14Z)/22:5(7Z,10Z,13Z,16Z,19Z)) (SMP0659307)

Organism: Rattus norvegicus
Category: Metabolite Pathway / Metabolic

## Description
Cardiolipin (CL) is an important component of the inner mitochondrial membrane where it constitutes about 20% of the total lipid composition. It is essential for the optimal function of numerous enzymes that are involved in mitochondrial energy metabolism (Wikipedia). Cardiolipin biosynthesis occurs mainly in the mitochondria, but there also exists an alternative synthesis route for CDP-diacylglycerol that takes place in the endoplasmic reticulum. This second route may supplement this pathway. All membrane-localized enzymes are coloured dark green in the image. First, dihydroxyacetone phosphate (or glycerone phosphate) from glycolysis is used by the cytosolic enzyme glycerol-3-phosphate dehydrogenase [NAD(+)] to synthesize sn-glycerol 3-phosphate. Second, the mitochondrial outer membrane enzyme glycerol-3-phosphate acyltransferase esterifies an acyl-group to the sn-1 position of sn-glycerol 3-phosphate to form 1-acyl-sn-glycerol 3-phosphate (lysophosphatidic acid or LPA). Third, the enzyme 1-acyl-sn-glycerol-3-phosphate acyltransferase converts LPA into phosphatidic acid (PA or 1,2-diacyl-sn-glycerol 3-phosphate) by esterifying an acyl-group to the sn-2 position of the glycerol backbone. PA is then transferred to the inner mitochondrial membrane to continue cardiolipin synthesis. Fourth, magnesium-dependent phosphatidate cytidylyltransferase catalyzes the conversion of PA into CDP-diacylglycerol. Fifth, CDP-diacylglycerol--glycerol-3-phosphate 3-phosphatidyltransferase synthesizes phosphatidylglycerophosphate (PGP). Sixth, phosphatidylglycerophosphatase and protein-tyrosine phosphatase dephosphorylates PGP to form phosphatidylglycerol (PG). Last, cardiolipin synthase catalyzes the synthesis of cardiolipin by transferring a phosphatidyl group from a second CDP-diacylglycerol to PG. It requires a divalent metal cation cofactor.

## References
PMID 15057822, PMID 22673903, PMID 15489334, PMID 15632090